Cardiolipin Biosynthesis CL(14:0/i-15:0/i-17:0/i-22:0) (SMP0203519)

Organism: Homo sapiens
Category: Metabolite Pathway / Metabolic

Description
Cardiolipin (CL) is an important component of the inner mitochondrial membrane where it constitutes about 20% of the total lipid composition. It is essential for the optimal function of numerous enzymes that are involved in mitochondrial energy metabolism (Wikipedia). Cardiolipin biosynthesis occurs mainly in the mitochondria, but there also exists an alternative synthesis route for CDP-diacylglycerol that takes place in the endoplasmic reticulum. This second route may supplement this pathway. All membrane-localized enzymes are coloured dark green in the image. First, dihydroxyacetone phosphate (or glycerone phosphate) from glycolysis is used by the cytosolic enzyme glycerol-3-phosphate dehydrogenase [NAD(+)] to synthesize sn-glycerol 3-phosphate. Second, the mitochondrial outer membrane enzyme glycerol-3-phosphate acyltransferase esterifies an acyl-group to the sn-1 position of sn-glycerol 3-phosphate to form 1-acyl-sn-glycerol 3-phosphate (lysophosphatidic acid or LPA). Third, the enzyme 1-acyl-sn-glycerol-3-phosphate acyltransferase converts LPA into phosphatidic acid (PA or 1,2-diacyl-sn-glycerol 3-phosphate) by esterifying an acyl-group to the sn-2 position of the glycerol backbone. PA is then transferred to the inner mitochondrial membrane to continue cardiolipin synthesis. Fourth, magnesium-dependent phosphatidate cytidylyltransferase catalyzes the conversion of PA into CDP-diacylglycerol. Fifth, CDP-diacylglycerol--glycerol-3-phosphate 3-phosphatidyltransferase synthesizes phosphatidylglycerophosphate (PGP). Sixth, phosphatidylglycerophosphatase and protein-tyrosine phosphatase dephosphorylates PGP to form phosphatidylglycerol (PG). Last, cardiolipin synthase catalyzes the synthesis of cardiolipin by transferring a phosphatidyl group from a second CDP-diacylglycerol to PG. It requires a divalent metal cation cofactor.

Reactions among these elements
1. Dihydroxyacetone phosphate + NADH => Glycerol 3-phosphate + NAD; catalysed by Glycerol-3-phosphate dehydrogenase [NAD(+)], cytoplasmic (GPD1)
2. Tetradecanoyl-CoA  + Glycerol 3-phosphate => Coenzyme A + LysoPA(14:0/0:0); catalysed by Glycerol-3-phosphate acyltransferase (GPAM), glycerol-3-phosphate acyltransferase

Proteins
Glycerol-3-phosphate dehydrogenase [NAD(+)], cytoplasmic (GPD1, P21695); 1-Acyl-sn-glycerol-3-phosphate acyltransferase epsilon (AGPAT5, Q9NUQ2); Phosphatidate cytidylyltransferase 2 (CDS2, O95674); CDP-diacylglycerol--glycerol-3-phosphate 3-phosphatidyltransferase, mitochondrial (PGS1, Q32NB8); Phosphatidylglycerophosphatase and protein-tyrosine phosphatase 1 (PTPMT1, Q8WUK0); Cardiolipin synthase (CRLS1, Q9UJA2); Glycerol-3-phosphate acyltransferase

Genes in the diagram
GPAM

Metabolites
CDP-DG(i-17:0/i-22:0); Coenzyme A; Cytidine monophosphate; Cytidine triphosphate; Dihydroxyacetone phosphate; Glycerol 3-phosphate; Hydrogen Ion; Isopentadecanoyl-CoA; LysoPA(14:0/0:0); NAD; NADH; PA(14:0/i-15:0); PG(16:0/16:0); Phosphate; Pyrophosphate; Tetradecanoyl-CoA ; Water

References
PMID 16678169, PMID 21173190, PMID 22409430, PMID 16460752, PMID 24549054, PMID 7772607, PMID 14702039, PMID 17974005